modelSCE_SOD (edkerk/pcSecYeastSpecies): Reactions with no subsystem (part 37 of 128)
Organism: Saccharomyces cerevisiae S288C
21258 reactions and 874 genes.

- YKL106W_folding -> YKL106W_misfolding in the mitochondrion. YKL106W Misfolding, no gene assigned.
- YKL106W_misfolding -> YKL106W_subunit in the mitochondrion. YKL106W Misfolding, no gene assigned.
- YKL120W_peptide -> YKL120W_folding in the mitochondrion. YKL120W folding into m, no gene assigned.
- YKL120W_folding -> YKL120W_misfolding in the mitochondrion. YKL120W Misfolding, no gene assigned.
- YKL120W_misfolding -> YKL120W_subunit in the mitochondrion. YKL120W Misfolding, no gene assigned.
- YKL132C_peptide -> YKL132C_folding in the mitochondrion. YKL132C folding into m, no gene assigned.
- YKL132C_folding -> YKL132C_misfolding in the mitochondrion. YKL132C Misfolding, no gene assigned.
- YKL132C_misfolding -> YKL132C_subunit in the mitochondrion. YKL132C Misfolding, no gene assigned.
- YKL141W_peptide -> YKL141W_folding in the mitochondrion. YKL141W folding into m, no gene assigned.
- YKL141W_folding -> YKL141W_misfolding in the mitochondrion. YKL141W Misfolding, no gene assigned.
- YKL141W_misfolding -> YKL141W_subunit in the mitochondrion. YKL141W Misfolding, no gene assigned.
- 17 H2O + 17 ATP + YKL146W -> 17 H+ + 17 phosphate + 17 ADP + YKL146W_misf in the endoplasmic reticulum. YKL146W ERAD misfold sec Kar2p complex, no gene assigned.
- YKL146W_misf -> YKL146W_misf_G1 in the endoplasmic reticulum. YKL146W_ERAD2B, no gene assigned.
- YKL146W_misf_G1 -> YKL146W_misf_G2 in the endoplasmic reticulum. YKL146W_ER no real function3, no gene assigned.
- YKL146W_misf_G2 -> YKL146W_misf_G3 in the endoplasmic reticulum. YKL146W_ER no real function4, no gene assigned.
- YKL146W_misf_G3 -> YKL146W_misf_G4 in the endoplasmic reticulum. YKL146W_GPImisfoldII, no gene assigned.
- YKL146W_misf_G4 -> YKL146W_misf_G5 in the endoplasmic reticulum. YKL146W_Survaliancecplx formation of misfoled protein_Yos9p_Hrd3p_Hrd1p_Usa1p_Der1p, no gene assigned.
- YKL146W_misf -> YKL146W_misf2 in the endoplasmic reticulum. YKL146W_cycle_accumulation, no gene assigned.
- 170 H2O + 170 ATP + YKL146W_misf2 -> 170 H+ + 170 phosphate + 170 ADP + YKL146W_misfolding_acc in the endoplasmic reticulum. YKL146W cycle accumulation sec acc kar2p complex, no gene assigned.
- YKL146W_misf_G6 -> YKL146W_misfolding in the cytoplasm. YKL146W ERAD sec Dsk2p Rad23p Uba1p complex, no gene assigned.
- YKL146W_misfolding -> YKL146W_subunit in the cytoplasm. YKL146W_degradation_misfolding_c, no gene assigned.
- 899 H2O + 899 ATP + YKL146W_subunit -> 899 H+ + 899 phosphate + 30 L-glutamate + 12 L-methionine + 54 L-alanine + 18 L-glutamine + 899 ADP + 19 L-aspartate + 50 L-glycine + 25 L-arginine + 41 L-asparagine + 78 L-serine + 9 L-cysteine + 18 L-histidine + 46 L-isoleucine + 36 L-proline + 39 L-threonine + 8 L-tryptophan + 23 L-tyrosine + 76 L-leucine + 31 L-lysine + 37 L-phenylalanine + 43 L-valine in the cytoplasm. r_YKL146W_subunit_degradation, no gene assigned.
- H2O + GTP + YKL146W -> H+ + phosphate + GDP + YKL146W_COP_coated in the endoplasmic reticulum. YKL146W_COPII_TransM_ERGL1B_sec_Sec12p_Sar1p_Sec23p_Sec24p_Bet1p_Bos1p_complex Pre budding complex forming for soluble proteins, no gene assigned.
- YKL146W -> YKL146W_mature in the Golgi. YKL146W Mature, no gene assigned.
- YKL148C_peptide -> YKL148C_folding in the mitochondrion. YKL148C folding into m, no gene assigned.
- YKL148C_folding -> YKL148C_misfolding in the mitochondrion. YKL148C Misfolding, no gene assigned.
- YKL148C_misfolding -> YKL148C_subunit in the mitochondrion. YKL148C Misfolding, no gene assigned.
- YKL150W_peptide -> YKL150W_folding in the mitochondrion. YKL150W folding into m, no gene assigned.
- YKL150W_folding -> YKL150W_misfolding in the mitochondrion. YKL150W Misfolding, no gene assigned.
- YKL150W_misfolding -> YKL150W_subunit in the mitochondrion. YKL150W Misfolding, no gene assigned.
- 6-O-2-O-((2-aminoethyl)phosphoryl)-alpha-D-mannosyl-(1-2)-{alpha-D-mannosyl-2-O-((2-aminoethyl)phosphoryl)-(1-2)-alpha-D-mannosyl-(1-6)-2-O-((2-aminoethyl)phosphoryl)-alpha-D-mannosyl-(1-4)-alpha-D-glucosaminyl}-O-acyl-1-phosphatidyl-1D-myo-inositol + YKL165C -> H2O + YKL165C_GPI_G1 in the endoplasmic reticulum. YKL165C_GPI_the luminal part of the protein is attached to a GPI anchor via a phosphoethanolaminethe luminal part of the protein is attached to a GPI anchor via a phosphoethanolamine_GPIR_complex, no gene assigned.
- H2O + YKL165C_GPI_G2 -> oleate + YKL165C_GPI_G3 in the endoplasmic reticulum. YKL165C_GPI_removal of the unsaturated acyl chain at the sn-2 position of diacylglycerol to form lyso-GPI_Per1p, no gene assigned.
- hexacosanoyl-CoA + YKL165C_GPI_G3 -> H+ + CoA + YKL165C_GPI_G4 in the endoplasmic reticulum. YKL165C_GPI_C26 saturated acyl chain is transferred to the sn-2 position_Gup1p, no gene assigned.
- YKL165C_misfolding -> YKL165C_subunit in the cytoplasm. YKL165C_degradation_misfolding_c, no gene assigned.
- 1167 H2O + 1167 ATP + YKL165C_subunit -> 1167 H+ + 1167 phosphate + 39 L-glutamate + 19 L-methionine + 42 L-alanine + 26 L-glutamine + 1167 ADP + 43 L-aspartate + 45 L-glycine + 29 L-arginine + 42 L-asparagine + 78 L-serine + 5 L-cysteine + 25 L-histidine + 88 L-isoleucine + 34 L-proline + 53 L-threonine + 16 L-tryptophan + 44 L-tyrosine + 103 L-leucine + 41 L-lysine + 75 L-phenylalanine + 52 L-valine in the cytoplasm. r_YKL165C_subunit_degradation, no gene assigned.
- 6 GDP-alpha-D-mannose + YKL165C_GPI_G6_M8 -> 6 GDP + YKL165C_GPI_G6_M8_GNG_G1 in the Golgi. YKL165C GPI G6 M8 GLNG Golgi N linked glycosylation I sec Och1p complex, no gene assigned.
- 54 GDP-alpha-D-mannose + YKL165C_GPI_G6_M8_GNG_G1 -> 54 GDP + YKL165C_GPI_G6_M8_GNG_G2 in the Golgi. YKL165C GPI G6 M8 GLNG Golgi N linked glycosylation II sec MPOLI complex, no gene assigned.
- 180 GDP-alpha-D-mannose + YKL165C_GPI_G6_M8_GNG_G2 -> 180 GDP + YKL165C_GPI_G6_M8_GNG_G3 in the Golgi. YKL165C GPI G6 M8 GLNG Golgi N linked glycosylation III sec MPoLII complex, no gene assigned.
- 6 GDP-alpha-D-mannose + YKL165C_GPI_G6_M8_GNG_G3 -> 6 GDP + YKL165C_GPI_G6_M8_GNG_G4 in the Golgi. YKL165C GPI G6 M8 GLNG Golgi N linked glycosylation II sec Mnn1p Mnn2p Mnn5p complex, no gene assigned.
- YKL165C_GPI_G6_M8_GNG_G4 -> YKL165C_GPI_G6_M8_GNG_G4_mature in the Golgi. YKL165C_GPI_G6_M8_GNG_G4 Mature, no gene assigned.
- 15 H2O + 15 ATP + YKL174C -> 15 H+ + 15 phosphate + 15 ADP + YKL174C_misf in the endoplasmic reticulum. YKL174C ERAD misfold sec Kar2p complex, no gene assigned.
- YKL174C_misf -> YKL174C_misf_G1 in the endoplasmic reticulum. YKL174C_ERAD2B, no gene assigned.
- YKL174C_misf_G1 -> YKL174C_misf_G2 in the endoplasmic reticulum. YKL174C_ER no real function3, no gene assigned.
- YKL174C_misf_G2 -> YKL174C_misf_G3 in the endoplasmic reticulum. YKL174C_ER no real function4, no gene assigned.
- YKL174C_misf_G3 -> YKL174C_misf_G4 in the endoplasmic reticulum. YKL174C_GPImisfoldII, no gene assigned.
- YKL174C_misf_G4 -> YKL174C_misf_G5 in the endoplasmic reticulum. YKL174C_Survaliancecplx formation of misfoled protein_Yos9p_Hrd3p_Hrd1p_Usa1p_Der1p, no gene assigned.
- YKL174C_misf -> YKL174C_misf2 in the endoplasmic reticulum. YKL174C_cycle_accumulation, no gene assigned.
- 150 H2O + 150 ATP + YKL174C_misf2 -> 150 H+ + 150 phosphate + 150 ADP + YKL174C_misfolding_acc in the endoplasmic reticulum. YKL174C cycle accumulation sec acc kar2p complex, no gene assigned.
- YKL174C_misf_G6 -> YKL174C_misfolding in the cytoplasm. YKL174C ERAD sec Dsk2p Rad23p Uba1p complex, no gene assigned.
- YKL174C_misfolding -> YKL174C_subunit in the cytoplasm. YKL174C_degradation_misfolding_c, no gene assigned.
- 803 H2O + 803 ATP + YKL174C_subunit -> 803 H+ + 803 phosphate + 32 L-glutamate + 18 L-methionine + 33 L-alanine + 10 L-glutamine + 803 ADP + 27 L-aspartate + 34 L-glycine + 15 L-arginine + 32 L-asparagine + 54 L-serine + 8 L-cysteine + 13 L-histidine + 55 L-isoleucine + 24 L-proline + 34 L-threonine + 9 L-tryptophan + 21 L-tyrosine + 78 L-leucine + 26 L-lysine + 44 L-phenylalanine + 52 L-valine in the cytoplasm. r_YKL174C_subunit_degradation, no gene assigned.
- H2O + GTP + YKL174C -> H+ + phosphate + GDP + YKL174C_COP_coated in the endoplasmic reticulum. YKL174C_COPII_TransM_ERGL1B_sec_Sec12p_Sar1p_Sec23p_Sec24p_Bet1p_Bos1p_complex Pre budding complex forming for soluble proteins, no gene assigned.
- YKL174C -> YKL174C_mature in the Golgi. YKL174C Mature, no gene assigned.
- YKL188C_misfolding -> YKL188C_subunit in the cytoplasm. YKL188C_degradation_misfolding_c, no gene assigned.
- 1081 H2O + 1081 ATP + YKL188C_subunit -> 1081 H+ + 1081 phosphate + 56 L-glutamate + 14 L-methionine + 43 L-alanine + 30 L-glutamine + 1081 ADP + 44 L-aspartate + 35 L-glycine + 46 L-arginine + 56 L-asparagine + 77 L-serine + 11 L-cysteine + 15 L-histidine + 58 L-isoleucine + 27 L-proline + 46 L-threonine + 7 L-tryptophan + 22 L-tyrosine + 112 L-leucine + 66 L-lysine + 35 L-phenylalanine + 33 L-valine in the cytoplasm. r_YKL188C_subunit_degradation, no gene assigned.
- 12 GDP-alpha-D-mannose + YKL188C_M8 -> 12 GDP + YKL188C_M8_GNG_G1 in the Golgi. YKL188C M8 GLNG Golgi N linked glycosylation I sec Och1p complex, no gene assigned.
- 108 GDP-alpha-D-mannose + YKL188C_M8_GNG_G1 -> 108 GDP + YKL188C_M8_GNG_G2 in the Golgi. YKL188C M8 GLNG Golgi N linked glycosylation II sec MPOLI complex, no gene assigned.
- 360 GDP-alpha-D-mannose + YKL188C_M8_GNG_G2 -> 360 GDP + YKL188C_M8_GNG_G3 in the Golgi. YKL188C M8 GLNG Golgi N linked glycosylation III sec MPoLII complex, no gene assigned.
- 12 GDP-alpha-D-mannose + YKL188C_M8_GNG_G3 -> 12 GDP + YKL188C_M8_GNG_G4 in the Golgi. YKL188C M8 GLNG Golgi N linked glycosylation II sec Mnn1p Mnn2p Mnn5p complex, no gene assigned.
- YKL188C_M8_GNG_G4 -> YKL188C_M8_GNG_G4_mature in the Golgi. YKL188C_M8_GNG_G4 Mature, no gene assigned.
- YKL192C_peptide -> YKL192C_folding in the mitochondrion. YKL192C folding into m, no gene assigned.
- YKL192C_folding -> YKL192C_misfolding in the mitochondrion. YKL192C Misfolding, no gene assigned.
- YKL192C_misfolding -> YKL192C_subunit in the mitochondrion. YKL192C Misfolding, no gene assigned.
- YKL194C_peptide -> YKL194C_folding in the mitochondrion. YKL194C folding into m, no gene assigned.
- YKL194C_folding -> YKL194C_misfolding in the mitochondrion. YKL194C Misfolding, no gene assigned.
- YKL194C_misfolding -> YKL194C_subunit in the mitochondrion. YKL194C Misfolding, no gene assigned.
- 16 H2O + 16 ATP + YKL212W -> 16 H+ + 16 phosphate + 16 ADP + YKL212W_misf in the endoplasmic reticulum. YKL212W ERAD misfold sec Kar2p complex, no gene assigned.
- YKL212W_misf -> YKL212W_misf_G1 in the endoplasmic reticulum. YKL212W_ERAD2B, no gene assigned.
- YKL212W_misf_G1 -> YKL212W_misf_G2 in the endoplasmic reticulum. YKL212W_ER no real function3, no gene assigned.
- YKL212W_misf_G2 -> YKL212W_misf_G3 in the endoplasmic reticulum. YKL212W_ER no real function4, no gene assigned.
- YKL212W_misf_G3 -> YKL212W_misf_G4 in the endoplasmic reticulum. YKL212W_GPImisfoldII, no gene assigned.
- YKL212W_misf_G4 -> YKL212W_misf_G5 in the endoplasmic reticulum. YKL212W sec Cue1p Ubc6p Ubc7p Hrd1p Hrd3p Der1p complex, no gene assigned.
- YKL212W_misf_G4 -> YKL212W_misf_G5 in the endoplasmic reticulum. YKL212W_ERADM2_sec_Cue1p_Ubc6p_Ubc7p_Doa10p_complex, no gene assigned.
- YKL212W_misf -> YKL212W_misf2 in the endoplasmic reticulum. YKL212W_cycle_accumulation, no gene assigned.
- 160 H2O + 160 ATP + YKL212W_misf2 -> 160 H+ + 160 phosphate + 160 ADP + YKL212W_misfolding_acc in the endoplasmic reticulum. YKL212W cycle accumulation sec acc kar2p complex, no gene assigned.
- YKL212W_misf_G6 -> YKL212W_misfolding in the cytoplasm. YKL212W ERAD sec Dsk2p Rad23p Uba1p complex, no gene assigned.
- YKL212W_misfolding -> YKL212W_subunit in the cytoplasm. YKL212W_degradation_misfolding_c, no gene assigned.
- 809 H2O + 809 ATP + YKL212W_subunit -> 809 H+ + 809 phosphate + 33 L-glutamate + 7 L-methionine + 40 L-alanine + 27 L-glutamine + 809 ADP + 37 L-aspartate + 37 L-glycine + 30 L-arginine + 41 L-asparagine + 36 L-serine + 4 L-cysteine + 20 L-histidine + 32 L-isoleucine + 23 L-proline + 35 L-threonine + 9 L-tryptophan + 26 L-tyrosine + 57 L-leucine + 40 L-lysine + 40 L-phenylalanine + 50 L-valine in the cytoplasm. r_YKL212W_subunit_degradation, no gene assigned.
- H2O + GTP + YKL212W -> H+ + phosphate + GDP + YKL212W_COP_coated in the endoplasmic reticulum. YKL212W_COPII_TransM_ERGL1B_sec_Sec12p_Sar1p_Sec23p_Sec24p_Bet1p_Bos1p_complex Pre budding complex forming for soluble proteins, no gene assigned.
- YKL212W -> YKL212W_mature in the Golgi. YKL212W Mature, no gene assigned.
- 15 H2O + 15 ATP + YKL217W -> 15 H+ + 15 phosphate + 15 ADP + YKL217W_misf in the endoplasmic reticulum. YKL217W ERAD misfold sec Kar2p complex, no gene assigned.
- YKL217W_misf -> YKL217W_misf_G1 in the endoplasmic reticulum. YKL217W_ERAD2B, no gene assigned.
- YKL217W_misf_G1 -> YKL217W_misf_G2 in the endoplasmic reticulum. YKL217W_ER no real function3, no gene assigned.
- YKL217W_misf_G2 -> YKL217W_misf_G3 in the endoplasmic reticulum. YKL217W_ER no real function4, no gene assigned.
- YKL217W_misf_G3 -> YKL217W_misf_G4 in the endoplasmic reticulum. YKL217W_GPImisfoldII, no gene assigned.
- YKL217W_misf_G4 -> YKL217W_misf_G5 in the endoplasmic reticulum. YKL217W_Survaliancecplx formation of misfoled protein_Yos9p_Hrd3p_Hrd1p_Usa1p_Der1p, no gene assigned.
- YKL217W_misf -> YKL217W_misf2 in the endoplasmic reticulum. YKL217W_cycle_accumulation, no gene assigned.
- 150 H2O + 150 ATP + YKL217W_misf2 -> 150 H+ + 150 phosphate + 150 ADP + YKL217W_misfolding_acc in the endoplasmic reticulum. YKL217W cycle accumulation sec acc kar2p complex, no gene assigned.
- YKL217W_misf_G6 -> YKL217W_misfolding in the cytoplasm. YKL217W ERAD sec Dsk2p Rad23p Uba1p complex, no gene assigned.
- YKL217W_misfolding -> YKL217W_subunit in the cytoplasm. YKL217W_degradation_misfolding_c, no gene assigned.
- 800 H2O + 800 ATP + YKL217W_subunit -> 800 H+ + 800 phosphate + 37 L-glutamate + 17 L-methionine + 56 L-alanine + 18 L-glutamine + 800 ADP + 27 L-aspartate + 41 L-glycine + 23 L-arginine + 17 L-asparagine + 41 L-serine + 11 L-cysteine + 9 L-histidine + 40 L-isoleucine + 27 L-proline + 32 L-threonine + 16 L-tryptophan + 29 L-tyrosine + 63 L-leucine + 32 L-lysine + 40 L-phenylalanine + 41 L-valine in the cytoplasm. r_YKL217W_subunit_degradation, no gene assigned.
- H2O + GTP + YKL217W -> H+ + phosphate + GDP + YKL217W_COP_coated in the endoplasmic reticulum. YKL217W_COPII_TransM_ERGL1B_sec_Sec12p_Sar1p_Sec23p_Sec24p_Bet1p_Bos1p_complex Pre budding complex forming for soluble proteins, no gene assigned.
- YKL217W -> YKL217W_mature in the Golgi. YKL217W Mature, no gene assigned.
- YKL220C_misfolding -> YKL220C_subunit in the cytoplasm. YKL220C_degradation_misfolding_c, no gene assigned.
- 894 H2O + 894 ATP + YKL220C_subunit -> 894 H+ + 894 phosphate + 31 L-glutamate + 16 L-methionine + 52 L-alanine + 15 L-glutamine + 894 ADP + 21 L-aspartate + 46 L-glycine + 27 L-arginine + 29 L-asparagine + 46 L-serine + 14 L-cysteine + 17 L-histidine + 42 L-isoleucine + 27 L-proline + 41 L-threonine + 10 L-tryptophan + 43 L-tyrosine + 67 L-leucine + 47 L-lysine + 41 L-phenylalanine + 57 L-valine in the cytoplasm. r_YKL220C_subunit_degradation, no gene assigned.
- 5 GDP-alpha-D-mannose + YKL220C_M8 -> 5 GDP + YKL220C_M8_GNG_G1 in the Golgi. YKL220C M8 GLNG Golgi N linked glycosylation I sec Och1p complex, no gene assigned.
- 45 GDP-alpha-D-mannose + YKL220C_M8_GNG_G1 -> 45 GDP + YKL220C_M8_GNG_G2 in the Golgi. YKL220C M8 GLNG Golgi N linked glycosylation II sec MPOLI complex, no gene assigned.
- 150 GDP-alpha-D-mannose + YKL220C_M8_GNG_G2 -> 150 GDP + YKL220C_M8_GNG_G3 in the Golgi. YKL220C M8 GLNG Golgi N linked glycosylation III sec MPoLII complex, no gene assigned.
- 5 GDP-alpha-D-mannose + YKL220C_M8_GNG_G3 -> 5 GDP + YKL220C_M8_GNG_G4 in the Golgi. YKL220C M8 GLNG Golgi N linked glycosylation II sec Mnn1p Mnn2p Mnn5p complex, no gene assigned.
- YKL220C_M8_GNG_G4 -> YKL220C_M8_GNG_G4_mature in the Golgi. YKL220C_M8_GNG_G4 Mature, no gene assigned.
- YKR009C_peptide -> YKR009C_folding in the peroxisome. YKR009C folding into p, no gene assigned.
- YKR009C_folding -> YKR009C_misfolding in the peroxisome. YKR009C Misfolding, no gene assigned.
- YKR009C_misfolding -> YKR009C_subunit in the peroxisome. YKR009C Misfolding, no gene assigned.
- 42 H2O + 42 ATP + YKR031C -> 42 H+ + 42 phosphate + 42 ADP + YKR031C_misf in the endoplasmic reticulum. YKR031C ERAD misfold sec Kar2p complex, no gene assigned.
- YKR031C_misf -> YKR031C_misf_G1 in the endoplasmic reticulum. YKR031C_ERAD2B, no gene assigned.
- YKR031C_misf_G1 -> YKR031C_misf_G2 in the endoplasmic reticulum. YKR031C_ER no real function3, no gene assigned.
- YKR031C_misf_G2 -> YKR031C_misf_G3 in the endoplasmic reticulum. YKR031C_ER no real function4, no gene assigned.
- YKR031C_misf_G3 -> YKR031C_misf_G4 in the endoplasmic reticulum. YKR031C_GPImisfoldII, no gene assigned.
- YKR031C_misf_G4 -> YKR031C_misf_G5 in the endoplasmic reticulum. YKR031C_Survaliancecplx formation of misfoled protein_Yos9p_Hrd3p_Hrd1p_Usa1p_Der1p, no gene assigned.
- YKR031C_misf -> YKR031C_misf2 in the endoplasmic reticulum. YKR031C_cycle_accumulation, no gene assigned.
- 420 H2O + 420 ATP + YKR031C_misf2 -> 420 H+ + 420 phosphate + 420 ADP + YKR031C_misfolding_acc in the endoplasmic reticulum. YKR031C cycle accumulation sec acc kar2p complex, no gene assigned.
- YKR031C_misf_G6 -> YKR031C_misfolding in the cytoplasm. YKR031C ERAD sec Dsk2p Rad23p Uba1p complex, no gene assigned.
- YKR031C_misfolding -> YKR031C_subunit in the cytoplasm. YKR031C_degradation_misfolding_c, no gene assigned.
- 2187 H2O + 2187 ATP + YKR031C_subunit -> 2187 H+ + 2187 phosphate + 130 L-glutamate + 32 L-methionine + 72 L-alanine + 58 L-glutamine + 2187 ADP + 107 L-aspartate + 73 L-glycine + 107 L-arginine + 126 L-asparagine + 155 L-serine + 16 L-cysteine + 60 L-histidine + 103 L-isoleucine + 64 L-proline + 70 L-threonine + 30 L-tryptophan + 46 L-tyrosine + 168 L-leucine + 128 L-lysine + 75 L-phenylalanine + 64 L-valine in the cytoplasm. r_YKR031C_subunit_degradation, no gene assigned.
- H2O + GTP + YKR031C -> H+ + phosphate + GDP + YKR031C_COP_coated in the endoplasmic reticulum. YKR031C_s_COPII_normal_ERGL1A_sec_Sec12p_Sar1p_Sec23p_Sec24p_Erv29p_Bet1p_Bos1p_complex Pre budding complex forming for soluble proteins, no gene assigned.
- YKR031C -> YKR031C_mature in the Golgi. YKR031C Mature, no gene assigned.
- 15 H2O + 15 ATP + YKR039W -> 15 H+ + 15 phosphate + 15 ADP + YKR039W_misf in the endoplasmic reticulum. YKR039W ERAD misfold sec Kar2p complex, no gene assigned.
- YKR039W_misf -> YKR039W_misf_G1 in the endoplasmic reticulum. YKR039W_ERAD2B, no gene assigned.
- YKR039W_misf_G1 -> YKR039W_misf_G2 in the endoplasmic reticulum. YKR039W_ER no real function3, no gene assigned.
- YKR039W_misf_G2 -> YKR039W_misf_G3 in the endoplasmic reticulum. YKR039W_ER no real function4, no gene assigned.
- YKR039W_misf_G3 -> YKR039W_misf_G4 in the endoplasmic reticulum. YKR039W_GPImisfoldII, no gene assigned.
- YKR039W_misf_G4 -> YKR039W_misf_G5 in the endoplasmic reticulum. YKR039W_Survaliancecplx formation of misfoled protein_Yos9p_Hrd3p_Hrd1p_Usa1p_Der1p, no gene assigned.
- YKR039W_misf -> YKR039W_misf2 in the endoplasmic reticulum. YKR039W_cycle_accumulation, no gene assigned.
- 150 H2O + 150 ATP + YKR039W_misf2 -> 150 H+ + 150 phosphate + 150 ADP + YKR039W_misfolding_acc in the endoplasmic reticulum. YKR039W cycle accumulation sec acc kar2p complex, no gene assigned.
- YKR039W_misf_G6 -> YKR039W_misfolding in the cytoplasm. YKR039W ERAD sec Dsk2p Rad23p Uba1p complex, no gene assigned.
- YKR039W_misfolding -> YKR039W_subunit in the cytoplasm. YKR039W_degradation_misfolding_c, no gene assigned.
- 782 H2O + 782 ATP + YKR039W_subunit -> 782 H+ + 782 phosphate + 27 L-glutamate + 16 L-methionine + 54 L-alanine + 10 L-glutamine + 782 ADP + 20 L-aspartate + 60 L-glycine + 19 L-arginine + 20 L-asparagine + 46 L-serine + 6 L-cysteine + 8 L-histidine + 54 L-isoleucine + 26 L-proline + 29 L-threonine + 15 L-tryptophan + 19 L-tyrosine + 52 L-leucine + 33 L-lysine + 41 L-phenylalanine + 48 L-valine in the cytoplasm. r_YKR039W_subunit_degradation, no gene assigned.
- H2O + GTP + YKR039W -> H+ + phosphate + GDP + YKR039W_COP_coated in the endoplasmic reticulum. YKR039W_COPII_TransM_ERGL1B_sec_Sec12p_Sar1p_Sec23p_Sec24p_Bet1p_Bos1p_complex Pre budding complex forming for soluble proteins, no gene assigned.
- YKR039W -> YKR039W_mature in the Golgi. YKR039W Mature, no gene assigned.
- YKR043C_peptide -> YKR043C_folding in the nucleus. YKR043C folding into n, no gene assigned.
- YKR043C_folding -> YKR043C_misfolding in the nucleus. YKR043C Misfolding, no gene assigned.
- YKR043C_misfolding -> YKR043C_subunit in the nucleus. YKR043C Misfolding, no gene assigned.
- YKR052C_peptide -> YKR052C_folding in the mitochondrion. YKR052C folding into m, no gene assigned.
- YKR052C_folding -> YKR052C_misfolding in the mitochondrion. YKR052C Misfolding, no gene assigned.
- YKR052C_misfolding -> YKR052C_subunit in the mitochondrion. YKR052C Misfolding, no gene assigned.
- YKR053C_misfolding -> YKR053C_subunit in the cytoplasm. YKR053C_degradation_misfolding_c, no gene assigned.
- 525 H2O + 525 ATP + YKR053C_subunit -> 525 H+ + 525 phosphate + 17 L-glutamate + 10 L-methionine + 17 L-alanine + 8 L-glutamine + 525 ADP + 18 L-aspartate + 24 L-glycine + 21 L-arginine + 8 L-asparagine + 31 L-serine + 11 L-cysteine + 14 L-histidine + 22 L-isoleucine + 18 L-proline + 26 L-threonine + 12 L-tryptophan + 20 L-tyrosine + 49 L-leucine + 15 L-lysine + 27 L-phenylalanine + 37 L-valine in the cytoplasm. r_YKR053C_subunit_degradation, no gene assigned.
- GDP-alpha-D-mannose + YKR053C_M8 -> GDP + YKR053C_M8_GNG_G1 in the Golgi. YKR053C M8 GLNG Golgi N linked glycosylation I sec Och1p complex, no gene assigned.
- 9 GDP-alpha-D-mannose + YKR053C_M8_GNG_G1 -> 9 GDP + YKR053C_M8_GNG_G2 in the Golgi. YKR053C M8 GLNG Golgi N linked glycosylation II sec MPOLI complex, no gene assigned.
- 30 GDP-alpha-D-mannose + YKR053C_M8_GNG_G2 -> 30 GDP + YKR053C_M8_GNG_G3 in the Golgi. YKR053C M8 GLNG Golgi N linked glycosylation III sec MPoLII complex, no gene assigned.
- GDP-alpha-D-mannose + YKR053C_M8_GNG_G3 -> GDP + YKR053C_M8_GNG_G4 in the Golgi. YKR053C M8 GLNG Golgi N linked glycosylation II sec Mnn1p Mnn2p Mnn5p complex, no gene assigned.
- YKR053C_M8_GNG_G4 -> YKR053C_M8_GNG_G4_mature in the Golgi. YKR053C_M8_GNG_G4 Mature, no gene assigned.
- YKR058W_misfolding -> YKR058W_subunit in the cytoplasm. YKR058W_degradation_misfolding_c, no gene assigned.
- 773 H2O + 773 ATP + YKR058W_subunit -> 773 H+ + 773 phosphate + 63 L-glutamate + 8 L-methionine + 26 L-alanine + 32 L-glutamine + 773 ADP + 50 L-aspartate + 15 L-glycine + 8 L-arginine + 57 L-asparagine + 62 L-serine + 5 L-cysteine + 10 L-histidine + 32 L-isoleucine + 34 L-proline + 39 L-threonine + 8 L-tryptophan + 15 L-tyrosine + 42 L-leucine + 35 L-lysine + 25 L-phenylalanine + 30 L-valine in the cytoplasm. r_YKR058W_subunit_degradation, no gene assigned.
- 6 GDP-alpha-D-mannose + YKR058W_OG_M1 -> 6 GDP + YKR058W_OG_M1_GOG_G1 in the Golgi. YKR058W OG M1 GLOG Golgi O linked manosylation I sec Kre2p ktr1p ktr3p complex, no gene assigned.
- 4 GDP-alpha-D-mannose + YKR058W_OG_M1_GOG_G1 -> 4 GDP + YKR058W_OG_M1_GOG_G2 in the Golgi. YKR058W OG M1 GLOG Golgi O linked manosylation II sec Mnn1p complex, no gene assigned.
- YKR058W_OG_M1_GOG_G2 -> YKR058W_OG_M1_GOG_G2_mature in the Golgi. YKR058W_OG_M1_GOG_G2 Mature, no gene assigned.
- YKR061W_misfolding -> YKR061W_subunit in the cytoplasm. YKR061W_degradation_misfolding_c, no gene assigned.
- 525 H2O + 525 ATP + YKR061W_subunit -> 525 H+ + 525 phosphate + 30 L-glutamate + 11 L-methionine + 17 L-alanine + 13 L-glutamine + 525 ADP + 28 L-aspartate + 19 L-glycine + 27 L-arginine + 26 L-asparagine + 31 L-serine + 9 L-cysteine + 7 L-histidine + 19 L-isoleucine + 14 L-proline + 16 L-threonine + 10 L-tryptophan + 26 L-tyrosine + 36 L-leucine + 20 L-lysine + 33 L-phenylalanine + 13 L-valine in the cytoplasm. r_YKR061W_subunit_degradation, no gene assigned.
- 4 GDP-alpha-D-mannose + YKR061W_M8 -> 4 GDP + YKR061W_M8_GNG_G1 in the Golgi. YKR061W M8 GLNG Golgi N linked glycosylation I sec Och1p complex, no gene assigned.
- 36 GDP-alpha-D-mannose + YKR061W_M8_GNG_G1 -> 36 GDP + YKR061W_M8_GNG_G2 in the Golgi. YKR061W M8 GLNG Golgi N linked glycosylation II sec MPOLI complex, no gene assigned.
- 120 GDP-alpha-D-mannose + YKR061W_M8_GNG_G2 -> 120 GDP + YKR061W_M8_GNG_G3 in the Golgi. YKR061W M8 GLNG Golgi N linked glycosylation III sec MPoLII complex, no gene assigned.
- 4 GDP-alpha-D-mannose + YKR061W_M8_GNG_G3 -> 4 GDP + YKR061W_M8_GNG_G4 in the Golgi. YKR061W M8 GLNG Golgi N linked glycosylation II sec Mnn1p Mnn2p Mnn5p complex, no gene assigned.
- YKR061W_M8_GNG_G4 -> YKR061W_M8_GNG_G4_mature in the Golgi. YKR061W_M8_GNG_G4 Mature, no gene assigned.
- YKR066C_peptide -> YKR066C_folding in the mitochondrion. YKR066C folding into m, no gene assigned.
- YKR066C_folding -> YKR066C_misfolding in the mitochondrion. YKR066C Misfolding, no gene assigned.
- YKR066C_misfolding -> YKR066C_subunit in the mitochondrion. YKR066C Misfolding, no gene assigned.
- YKR072C_peptide -> YKR072C_folding in the nucleus. YKR072C folding into n, no gene assigned.
- YKR072C_folding -> YKR072C_misfolding in the nucleus. YKR072C Misfolding, no gene assigned.
- YKR072C_misfolding -> YKR072C_subunit in the nucleus. YKR072C Misfolding, no gene assigned.
- 15 H2O + 15 ATP + YKR093W -> 15 H+ + 15 phosphate + 15 ADP + YKR093W_misf in the endoplasmic reticulum. YKR093W ERAD misfold sec Kar2p complex, no gene assigned.
- YKR093W_misf -> YKR093W_misf_G1 in the endoplasmic reticulum. YKR093W_ERAD2B, no gene assigned.
- YKR093W_misf_G1 -> YKR093W_misf_G2 in the endoplasmic reticulum. YKR093W_ER no real function3, no gene assigned.
- YKR093W_misf_G2 -> YKR093W_misf_G3 in the endoplasmic reticulum. YKR093W_ER no real function4, no gene assigned.
- YKR093W_misf_G3 -> YKR093W_misf_G4 in the endoplasmic reticulum. YKR093W_GPImisfoldII, no gene assigned.
- YKR093W_misf_G4 -> YKR093W_misf_G5 in the endoplasmic reticulum. YKR093W_Survaliancecplx formation of misfoled protein_Yos9p_Hrd3p_Hrd1p_Usa1p_Der1p, no gene assigned.
- YKR093W_misf -> YKR093W_misf2 in the endoplasmic reticulum. YKR093W_cycle_accumulation, no gene assigned.
- 150 H2O + 150 ATP + YKR093W_misf2 -> 150 H+ + 150 phosphate + 150 ADP + YKR093W_misfolding_acc in the endoplasmic reticulum. YKR093W cycle accumulation sec acc kar2p complex, no gene assigned.
- YKR093W_misf_G6 -> YKR093W_misfolding in the cytoplasm. YKR093W ERAD sec Dsk2p Rad23p Uba1p complex, no gene assigned.
- YKR093W_misfolding -> YKR093W_subunit in the cytoplasm. YKR093W_degradation_misfolding_c, no gene assigned.
- 781 H2O + 781 ATP + YKR093W_subunit -> 781 H+ + 781 phosphate + 34 L-glutamate + 19 L-methionine + 45 L-alanine + 17 L-glutamine + 781 ADP + 26 L-aspartate + 36 L-glycine + 13 L-arginine + 25 L-asparagine + 44 L-serine + 12 L-cysteine + 8 L-histidine + 54 L-isoleucine + 34 L-proline + 32 L-threonine + 13 L-tryptophan + 29 L-tyrosine + 43 L-leucine + 34 L-lysine + 51 L-phenylalanine + 33 L-valine in the cytoplasm. r_YKR093W_subunit_degradation, no gene assigned.
- H2O + GTP + YKR093W -> H+ + phosphate + GDP + YKR093W_COP_coated in the endoplasmic reticulum. YKR093W_COPII_TransM_ERGL1B_sec_Sec12p_Sar1p_Sec23p_Sec24p_Bet1p_Bos1p_complex Pre budding complex forming for soluble proteins, no gene assigned.
- YKR093W -> YKR093W_mature in the Golgi. YKR093W Mature, no gene assigned.
- YLL001W_peptide -> YLL001W_folding in the mitochondrion. YLL001W folding into m, no gene assigned.
- YLL001W_folding -> YLL001W_misfolding in the mitochondrion. YLL001W Misfolding, no gene assigned.
- YLL001W_misfolding -> YLL001W_subunit in the mitochondrion. YLL001W Misfolding, no gene assigned.
- YLL012W_peptide -> YLL012W_folding in the lipid particle. YLL012W folding into lp, no gene assigned.
- YLL012W_folding -> YLL012W_misfolding in the lipid particle. YLL012W Misfolding, no gene assigned.
- YLL012W_misfolding -> YLL012W_subunit in the lipid particle. YLL012W Misfolding, no gene assigned.
- YLL015W_misfolding -> YLL015W_subunit in the cytoplasm. YLL015W_degradation_misfolding_c, no gene assigned.
- 2026 H2O + 2026 ATP + YLL015W_subunit -> 2026 H+ + 2026 phosphate + 94 L-glutamate + 40 L-methionine + 77 L-alanine + 45 L-glutamine + 2026 ADP + 72 L-aspartate + 73 L-glycine + 72 L-arginine + 87 L-asparagine + 146 L-serine + 17 L-cysteine + 16 L-histidine + 139 L-isoleucine + 57 L-proline + 81 L-threonine + 20 L-tryptophan + 61 L-tyrosine + 186 L-leucine + 96 L-lysine + 76 L-phenylalanine + 105 L-valine in the cytoplasm. r_YLL015W_subunit_degradation, no gene assigned.
- GDP-alpha-D-mannose + YLL015W_M8 -> GDP + YLL015W_M8_GNG_G1 in the Golgi. YLL015W M8 GLNG Golgi N linked glycosylation I sec Och1p complex, no gene assigned.
- 9 GDP-alpha-D-mannose + YLL015W_M8_GNG_G1 -> 9 GDP + YLL015W_M8_GNG_G2 in the Golgi. YLL015W M8 GLNG Golgi N linked glycosylation II sec MPOLI complex, no gene assigned.
- 30 GDP-alpha-D-mannose + YLL015W_M8_GNG_G2 -> 30 GDP + YLL015W_M8_GNG_G3 in the Golgi. YLL015W M8 GLNG Golgi N linked glycosylation III sec MPoLII complex, no gene assigned.
- GDP-alpha-D-mannose + YLL015W_M8_GNG_G3 -> GDP + YLL015W_M8_GNG_G4 in the Golgi. YLL015W M8 GLNG Golgi N linked glycosylation II sec Mnn1p Mnn2p Mnn5p complex, no gene assigned.
- YLL015W_M8_GNG_G4 -> YLL015W_M8_GNG_G4_mature in the Golgi. YLL015W_M8_GNG_G4 Mature, no gene assigned.
- 15 H2O + 15 ATP + YLL028W -> 15 H+ + 15 phosphate + 15 ADP + YLL028W_misf in the endoplasmic reticulum. YLL028W ERAD misfold sec Kar2p complex, no gene assigned.
- YLL028W_misf -> YLL028W_misf_G1 in the endoplasmic reticulum. YLL028W_ERAD2B, no gene assigned.
- YLL028W_misf_G1 -> YLL028W_misf_G2 in the endoplasmic reticulum. YLL028W_ER no real function3, no gene assigned.
- YLL028W_misf_G2 -> YLL028W_misf_G3 in the endoplasmic reticulum. YLL028W_ER no real function4, no gene assigned.
- YLL028W_misf_G3 -> YLL028W_misf_G4 in the endoplasmic reticulum. YLL028W_GPImisfoldII, no gene assigned.
- YLL028W_misf_G4 -> YLL028W_misf_G5 in the endoplasmic reticulum. YLL028W_Survaliancecplx formation of misfoled protein_Yos9p_Hrd3p_Hrd1p_Usa1p_Der1p, no gene assigned.
- YLL028W_misf -> YLL028W_misf2 in the endoplasmic reticulum. YLL028W_cycle_accumulation, no gene assigned.
- 150 H2O + 150 ATP + YLL028W_misf2 -> 150 H+ + 150 phosphate + 150 ADP + YLL028W_misfolding_acc in the endoplasmic reticulum. YLL028W cycle accumulation sec acc kar2p complex, no gene assigned.
- YLL028W_misf_G6 -> YLL028W_misfolding in the cytoplasm. YLL028W ERAD sec Dsk2p Rad23p Uba1p complex, no gene assigned.
- YLL028W_misfolding -> YLL028W_subunit in the cytoplasm. YLL028W_degradation_misfolding_c, no gene assigned.
- 761 H2O + 761 ATP + YLL028W_subunit -> 761 H+ + 761 phosphate + 26 L-glutamate + 22 L-methionine + 59 L-alanine + 8 L-glutamine + 761 ADP + 18 L-aspartate + 48 L-glycine + 20 L-arginine + 19 L-asparagine + 35 L-serine + 12 L-cysteine + 11 L-histidine + 43 L-isoleucine + 33 L-proline + 33 L-threonine + 9 L-tryptophan + 26 L-tyrosine + 58 L-leucine + 21 L-lysine + 40 L-phenylalanine + 46 L-valine in the cytoplasm. r_YLL028W_subunit_degradation, no gene assigned.
- H2O + GTP + YLL028W -> H+ + phosphate + GDP + YLL028W_COP_coated in the endoplasmic reticulum. YLL028W_COPII_TransM_ERGL1B_sec_Sec12p_Sar1p_Sec23p_Sec24p_Bet1p_Bos1p_complex Pre budding complex forming for soluble proteins, no gene assigned.
- YLL028W -> YLL028W_mature in the Golgi. YLL028W Mature, no gene assigned.
- 6-O-2-O-((2-aminoethyl)phosphoryl)-alpha-D-mannosyl-(1-2)-{alpha-D-mannosyl-2-O-((2-aminoethyl)phosphoryl)-(1-2)-alpha-D-mannosyl-(1-6)-2-O-((2-aminoethyl)phosphoryl)-alpha-D-mannosyl-(1-4)-alpha-D-glucosaminyl}-O-acyl-1-phosphatidyl-1D-myo-inositol + YLL031C -> H2O + YLL031C_GPI_G1 in the endoplasmic reticulum. YLL031C_GPI_the luminal part of the protein is attached to a GPI anchor via a phosphoethanolaminethe luminal part of the protein is attached to a GPI anchor via a phosphoethanolamine_GPIR_complex, no gene assigned.
- H2O + YLL031C_GPI_G2 -> oleate + YLL031C_GPI_G3 in the endoplasmic reticulum. YLL031C_GPI_removal of the unsaturated acyl chain at the sn-2 position of diacylglycerol to form lyso-GPI_Per1p, no gene assigned.
- hexacosanoyl-CoA + YLL031C_GPI_G3 -> H+ + CoA + YLL031C_GPI_G4 in the endoplasmic reticulum. YLL031C_GPI_C26 saturated acyl chain is transferred to the sn-2 position_Gup1p, no gene assigned.
- YLL031C_misfolding -> YLL031C_subunit in the cytoplasm. YLL031C_degradation_misfolding_c, no gene assigned.
- 1322 H2O + 1322 ATP + YLL031C_subunit -> 1322 H+ + 1322 phosphate + 34 L-glutamate + 23 L-methionine + 50 L-alanine + 35 L-glutamine + 1322 ADP + 53 L-aspartate + 52 L-glycine + 28 L-arginine + 56 L-asparagine + 77 L-serine + 12 L-cysteine + 30 L-histidine + 107 L-isoleucine + 38 L-proline + 68 L-threonine + 22 L-tryptophan + 32 L-tyrosine + 131 L-leucine + 46 L-lysine + 71 L-phenylalanine + 53 L-valine in the cytoplasm. r_YLL031C_subunit_degradation, no gene assigned.
- 10 GDP-alpha-D-mannose + YLL031C_GPI_G6_M8 -> 10 GDP + YLL031C_GPI_G6_M8_GNG_G1 in the Golgi. YLL031C GPI G6 M8 GLNG Golgi N linked glycosylation I sec Och1p complex, no gene assigned.
- 90 GDP-alpha-D-mannose + YLL031C_GPI_G6_M8_GNG_G1 -> 90 GDP + YLL031C_GPI_G6_M8_GNG_G2 in the Golgi. YLL031C GPI G6 M8 GLNG Golgi N linked glycosylation II sec MPOLI complex, no gene assigned.
- 300 GDP-alpha-D-mannose + YLL031C_GPI_G6_M8_GNG_G2 -> 300 GDP + YLL031C_GPI_G6_M8_GNG_G3 in the Golgi. YLL031C GPI G6 M8 GLNG Golgi N linked glycosylation III sec MPoLII complex, no gene assigned.
- 10 GDP-alpha-D-mannose + YLL031C_GPI_G6_M8_GNG_G3 -> 10 GDP + YLL031C_GPI_G6_M8_GNG_G4 in the Golgi. YLL031C GPI G6 M8 GLNG Golgi N linked glycosylation II sec Mnn1p Mnn2p Mnn5p complex, no gene assigned.
- YLL031C_GPI_G6_M8_GNG_G4 -> YLL031C_GPI_G6_M8_GNG_G4_mature in the Golgi. YLL031C_GPI_G6_M8_GNG_G4 Mature, no gene assigned.
- YLL041C_peptide -> YLL041C_folding in the mitochondrion. YLL041C folding into m, no gene assigned.
- YLL041C_folding -> YLL041C_misfolding in the mitochondrion. YLL041C Misfolding, no gene assigned.
- YLL041C_misfolding -> YLL041C_subunit in the mitochondrion. YLL041C Misfolding, no gene assigned.
- 17 H2O + 17 ATP + YLL043W -> 17 H+ + 17 phosphate + 17 ADP + YLL043W_misf in the endoplasmic reticulum. YLL043W ERAD misfold sec Kar2p complex, no gene assigned.
- YLL043W_misf -> YLL043W_misf_G1 in the endoplasmic reticulum. YLL043W_ERAD2B, no gene assigned.
- YLL043W_misf_G1 -> YLL043W_misf_G2 in the endoplasmic reticulum. YLL043W_ER no real function3, no gene assigned.
- YLL043W_misf_G2 -> YLL043W_misf_G3 in the endoplasmic reticulum. YLL043W_ER no real function4, no gene assigned.
- YLL043W_misf_G3 -> YLL043W_misf_G4 in the endoplasmic reticulum. YLL043W_GPImisfoldII, no gene assigned.
- YLL043W_misf_G4 -> YLL043W_misf_G5 in the endoplasmic reticulum. YLL043W_Survaliancecplx formation of misfoled protein_Yos9p_Hrd3p_Hrd1p_Usa1p_Der1p, no gene assigned.
- YLL043W_misf -> YLL043W_misf2 in the endoplasmic reticulum. YLL043W_cycle_accumulation, no gene assigned.
- 170 H2O + 170 ATP + YLL043W_misf2 -> 170 H+ + 170 phosphate + 170 ADP + YLL043W_misfolding_acc in the endoplasmic reticulum. YLL043W cycle accumulation sec acc kar2p complex, no gene assigned.
- YLL043W_misf_G6 -> YLL043W_misfolding in the cytoplasm. YLL043W ERAD sec Dsk2p Rad23p Uba1p complex, no gene assigned.
- YLL043W_misfolding -> YLL043W_subunit in the cytoplasm. YLL043W_degradation_misfolding_c, no gene assigned.
- 869 H2O + 869 ATP + YLL043W_subunit -> 869 H+ + 869 phosphate + 28 L-glutamate + 23 L-methionine + 51 L-alanine + 25 L-glutamine + 869 ADP + 35 L-aspartate + 49 L-glycine + 29 L-arginine + 55 L-asparagine + 69 L-serine + 6 L-cysteine + 18 L-histidine + 29 L-isoleucine + 34 L-proline + 43 L-threonine + 10 L-tryptophan + 25 L-tyrosine + 41 L-leucine + 29 L-lysine + 32 L-phenylalanine + 39 L-valine in the cytoplasm. r_YLL043W_subunit_degradation, no gene assigned.
- H2O + GTP + YLL043W -> H+ + phosphate + GDP + YLL043W_COP_coated in the endoplasmic reticulum. YLL043W_COPII_TransM_ERGL1B_sec_Sec12p_Sar1p_Sec23p_Sec24p_Bet1p_Bos1p_complex Pre budding complex forming for soluble proteins, no gene assigned.
- YLL043W -> YLL043W_mature in the Golgi. YLL043W Mature, no gene assigned.
- YLL048C_misfolding -> YLL048C_subunit in the cytoplasm. YLL048C_degradation_misfolding_c, no gene assigned.
- 2159 H2O + 2159 ATP + YLL048C_subunit -> 2159 H+ + 2159 phosphate + 93 L-glutamate + 30 L-methionine + 105 L-alanine + 59 L-glutamine + 2159 ADP + 78 L-aspartate + 78 L-glycine + 76 L-arginine + 96 L-asparagine + 142 L-serine + 15 L-cysteine + 29 L-histidine + 152 L-isoleucine + 49 L-proline + 81 L-threonine + 27 L-tryptophan + 63 L-tyrosine + 185 L-leucine + 101 L-lysine + 98 L-phenylalanine + 105 L-valine in the cytoplasm. r_YLL048C_subunit_degradation, no gene assigned.
- 2 GDP-alpha-D-mannose + YLL048C_M8 -> 2 GDP + YLL048C_M8_GNG_G1 in the Golgi. YLL048C M8 GLNG Golgi N linked glycosylation I sec Och1p complex, no gene assigned.
- 18 GDP-alpha-D-mannose + YLL048C_M8_GNG_G1 -> 18 GDP + YLL048C_M8_GNG_G2 in the Golgi. YLL048C M8 GLNG Golgi N linked glycosylation II sec MPOLI complex, no gene assigned.
- 60 GDP-alpha-D-mannose + YLL048C_M8_GNG_G2 -> 60 GDP + YLL048C_M8_GNG_G3 in the Golgi. YLL048C M8 GLNG Golgi N linked glycosylation III sec MPoLII complex, no gene assigned.
- 2 GDP-alpha-D-mannose + YLL048C_M8_GNG_G3 -> 2 GDP + YLL048C_M8_GNG_G4 in the Golgi. YLL048C M8 GLNG Golgi N linked glycosylation II sec Mnn1p Mnn2p Mnn5p complex, no gene assigned.
- YLL048C_M8_GNG_G4 -> YLL048C_M8_GNG_G4_mature in the Golgi. YLL048C_M8_GNG_G4 Mature, no gene assigned.
- YLL051C_misfolding -> YLL051C_subunit in the cytoplasm. YLL051C_degradation_misfolding_c, no gene assigned.